Cardiolipin Biosynthesis CL(i-13:0/18:2(9Z,11Z)/a-17:0/i-12:0) (SMP0054998, PW055906)

Organism: Homo sapiens
Category: Disease

Description:
Cardiolipin (CL) is an important component of the inner mitochondrial membrane where it constitutes about 20% of the total lipid composition. It is essential for the optimal function of numerous enzymes that are involved in mitochondrial energy metabolism. (Wikipedia) Cardiolipin biosynthesis occurs mainly in the mitochondria, but there also exists an alternative synthesis route for CDP-diacylglycerol that takes place in the endoplasmic reticulum. This second route may supplement this pathway. All membrane-localized enzymes are coloured dark green in the image. First, dihydroxyacetone phosphate (or glycerone phosphate) from glycolysis is used by the cytosolic enzyme glycerol-3-phosphate dehydrogenase [NAD(+)] to synthesize sn-glycerol 3-phosphate. Second, the mitochondrial outer membrane enzyme glycerol-3-phosphate acyltransferase esterifies an acyl-group to the sn-1 position of sn-glycerol 3-phosphate to form 1-acyl-sn-glycerol 3-phosphate (lysophosphatidic acid or LPA). Third, the enzyme 1-acyl-sn-glycerol-3-phosphate acyltransferase converts LPA into phosphatidic acid (PA or 1,2-diacyl-sn-glycerol 3-phosphate) by esterifying an acyl-group to the sn-2 position of the glycerol backbone. PA is then transferred to the inner mitochondrial membrane to continue cardiolipin synthesis. Fourth, magnesium-dependent phosphatidate cytidylyltransferase catalyzes the conversion of PA into CDP-diacylglycerol. Fifth, CDP-diacylglycerol--glycerol-3-phosphate 3-phosphatidyltransferase synthesizes phosphatidylglycerophosphate (PGP). Sixth, phosphatidylglycerophosphatase and protein-tyrosine phosphatase dephosphorylates PGP to form phosphatidylglycerol (PG). Last, cardiolipin synthase catalyzes the synthesis of cardiolipin by transferring a phosphatidyl group from a second CDP-diacylglycerol to PG. It requires a divalent metal cation cofactor. Newly synthesized cardiolipins undergo remodeling, a process carried out by the enzyme tafazzin. A mutated tafazzin gene disrupts this post-synthetic remodeling and causes Barth syndrome (BTHS), an X-linked human disease (PMID: 16973164). BTHS patients seem to lack acyl specificity and consequently, many potential cardiolipin species can exist (PMID: 16226238).

Reactions:
1. NADH + Dihydroxyacetone phosphate + Hydrogen Ion => NAD + Glycerol 3-phosphate; catalyst: Glycerol-3-phosphate dehydrogenase [NAD(+)], cytoplasmic (GPD1)
2. Isotridecanoyl-CoA + Glycerol 3-phosphate => Coenzyme A + LPA(i-13:0/0:0); catalyst: Glycerol-3-phosphate acyltransferase 1, mitochondrial (GPAM)
3. LPA(i-13:0/0:0) + (9Z,11Z)-Octadecadienoyl-CoA => PA(i-13:0/18:2(9Z,11Z)) + Coenzyme A; catalyst: 1-acyl-sn-glycerol-3-phosphate acyltransferase epsilon (AGPAT5)
4. PA(i-13:0/18:2(9Z,11Z)) + Cytidine triphosphate => CDP-DG(i-13:0/18:2(9Z,11Z)) + Pyrophosphate; catalyst: Phosphatidate cytidylyltransferase 2 (CDS2); EC 2.7.7.41
5. CDP-DG(i-13:0/18:2(9Z,11Z)) + Glycerol 3-phosphate => Cytidine monophosphate + PGP(i-13:0/18:2(9Z,11Z)); catalyst: CDP-diacylglycerol--glycerol-3-phosphate 3-phosphatidyltransferase, mitochondrial (PGS1); EC 2.7.8.5
6. Water + PGP(i-13:0/18:2(9Z,11Z)) => PG(i-13:0/18:2(9Z,11Z)) + Phosphate; catalyst: Phosphatidylglycerophosphatase and protein-tyrosine phosphatase 1 (PTPMT1)
7. PG(i-13:0/18:2(9Z,11Z)) + CDP-DG(a-17:0/i-12:0) => Cytidine monophosphate + CL(i-13:0/18:2(9Z,11Z)/a-17:0/i-12:0); catalyst: Cardiolipin synthase (CRLS1)

Linked pathways:
Glycolysis via Dihydroxyacetone phosphate

Proteins:
Phosphatidate cytidylyltransferase 2 (CDS2, O95674); Cardiolipin synthase (CRLS1, Q9UJA2); CDP-diacylglycerol--glycerol-3-phosphate 3-phosphatidyltransferase, mitochondrial (PGS1, Q32NB8); Glycerol-3-phosphate acyltransferase 1, mitochondrial (GPAM, Q9HCL2); Glycerol-3-phosphate dehydrogenase [NAD(+)], cytoplasmic (GPD1, P21695); Phosphatidylglycerophosphatase and protein-tyrosine phosphatase 1 (PTPMT1, Q8WUK0); 1-acyl-sn-glycerol-3-phosphate acyltransferase epsilon (AGPAT5, Q9NUQ2)

Metabolites:
(9Z,11Z)-Octadecadienoyl-CoA; CDP-DG(a-17:0/i-12:0); CDP-DG(i-13:0/18:2(9Z,11Z)); CL(i-13:0/18:2(9Z,11Z)/a-17:0/i-12:0); Coenzyme A; Cytidine monophosphate; Cytidine triphosphate; Dihydroxyacetone phosphate; Glycerol 3-phosphate; Hydrogen Ion; Isotridecanoyl-CoA; LPA(i-13:0/0:0); NAD; NADH; PA(i-13:0/18:2(9Z,11Z)); PG(i-13:0/18:2(9Z,11Z)); PGP(i-13:0/18:2(9Z,11Z)); Phosphate; Pyrophosphate; Water

References:
PMID 16678169, PMID 21173190, PMID 22409430, PMID 18238778, PMID 16460752, PMID 24549054, PMID 7772607, PMID 14702039, PMID 17974005